One subsystem of SRR9275122.asm1 (Gibbons-Lab/2021_microbiome_course_data), a genome-scale metabolic model of an organism or community that the file does not name: 9 reactions and 4 genes.
The model file names no subsystems; reactions are grouped by the subsystem or pathway that their identifiers have in BiGG, VMH, KEGG or MetaCyc, so a group may be only a fragment of its pathway.

- L 2 Aminoadipate 6 semialdehyde + H2O + NAD+ -> L 2 Aminoadipate + 2 H+ + NADH in the cytosol. L-aminoadipate-semialdehyde dehydrogenase (NADH) (EC 1.2.1.31), no gene assigned.
- 2 Oxoadipate + L-Glutamate <-> L 2 Aminoadipate + 2-Oxoglutarate in the cytosol. 2 aminoadipate transaminase (EC 2.6.1.39), encoded by k141_185_38.
- 5-Aminopentanoate + 2-Oxoglutarate <-> L-Glutamate + 5-Oxopentanoate in the cytosol. 5-aminopentanoate:2-oxoglutarate aminotransferase (EC 2.6.1.48), encoded by k141_605_4.
- H2O + NAD+ + 5-Oxopentanoate <-> Glutarate + 2 H+ + NADH in the cytosol. Glutarate-semialdehyde:NAD+ oxidoreductase (EC 1.2.1.20), no gene assigned.
- ATP + CoA + Glutarate -> ADP + Glutaryl-CoA mitochondria + Phosphate in the cytosol. Glutaryl-CoA synthetase (EC 6.2.1.6), encoded by k141_201_3.
- S-Glutaryldihydrolipoamide + CoA <-> Dihydrolipoamide + Glutaryl-CoA mitochondria in the cytosol. Glutaryl CoAdihydrolipoamide S succinyltransferase (EC 2.3.1.61), encoded by k141_548_36.
- 1,5-Diaminopentane + 2-Oxoglutarate -> L-Glutamate + H2O + H+ + Piperideine in the cytosol. Cadaverine aminotranferase, no gene assigned.
- 2 H2O + NAD+ + Piperideine -> 5-Aminopentanoate + H+ + NADH in the cytosol. Piperideine dehydrogenase (EC 1.5.1), no gene assigned.
- 2 Oxoadipate + H+ + Lipoamide -> S-Glutaryldihydrolipoamide + CO2 in the cytosol. 2 Oxoadipatelipoamde 2 oxidoreductase decarboxylating and acceptor succinylating (EC 1.2.4.2), encoded by k141_548_36.

Subsystem: Lysine metabolism